A KEGG organism pathway
Organism: Bacillus subtilis subsp. subtilis BSP1 (Prokaryotes > Bacteria > Bacilli > Bacillus)
The steps and any description are KEGG's general ones. This genome's genes are matched to them by orthology.

## Genes
A7A1_0099: DNA-directed RNA polymerase beta subunit [K03043; EC 2.7.7.6]
A7A1_0098: RNA polymerase beta prime subunit [K03046; EC 2.7.7.6]
A7A1_0063: DNA-directed RNA polymerase alpha chain (RNAP alpha subunit) [K03040; EC 2.7.7.6]
A7A1_3516: DNA-directed RNA polymerase omega chain [K03060; EC 2.7.7.6]
A7A1_2726: DNA-directed RNA polymerase delta subunit [K03048]

This pathway is RNA polymerase - Bacillus subtilis subsp. subtilis BSP1.
KEGG pathway bsl03020
Class: Genetic Information Processing > Transcription
